KBase model GCF_000011225.1: Thiamine metabolism
Organism: Malacoplasma penetrans HF-2
3 reactions and 1 gene.
The model file names no subsystems; reactions are grouped by the subsystem or pathway that their identifiers have in BiGG, VMH, KEGG or MetaCyc, so a group may be only a fragment of its pathway.

1. 1-Deoxy-D-xylulose-5-phosphate pyruvate-lyase (carboxylating), EC 2.2.1.7
   Pyruvate + H+ + Glyceraldehyde3-phosphate -> CO2 + 1-deoxy-D-xylulose5-phosphate  (cytosol)
   Genes: MYPE_RS00365

2. 2-methyl-4-amino-5-hydroxymethylpyrimidine-diphosphate:4-methyl-5-(2-phosphoethyl)-thiazole 2-methyl-4-aminopyridine-5-methenyltransferase, EC 2.5.1.3
   4-Methyl-5--2-phosphoethyl-thiazole + 4-Amino-2-methyl-5-diphosphomethylpyrimidine -> PPi + Thiamine phosphate  (cytosol)

3. Thiamin diphosphate phosphohydrolase, EC 3.6.1.15
   Phosphate + 2 H+ + Thiamine phosphate -> H2O + TPP  (cytosol)